One subsystem of Catenibacterium_mitsuokai (ChildrenGutMicrobialGEMs), a genome-scale metabolic model of Catenibacterium mitsuokai: 18 reactions.

1. 2-Phospho-D-glycerate hydro-lyase, EC 4.2.1.11
   2-Phospho-D-glycerate <-> H2O + Phosphoenolpyruvate  (cytosol)

2. ATP:pyruvate O2-phosphotransferase, EC 2.7.1.40
   ATP + Pyruvate <-> ADP + Phosphoenolpyruvate  (cytosol)

3. Arbutin 6-phosphate glucohydrolase, EC 3.2.1.86
   H2O + Arbutin-6P -> beta-D-Glucose 6-phosphate + Quinol  (cytosol)

4. beta-D-Glucose 6-phosphate ketol-isomerase, EC 5.3.1.9
   beta-D-Glucose 6-phosphate <-> D-fructose-6-phosphate  (cytosol)

5. ATP:D-glucose 6-phosphotransferase, EC 2.7.1.1
   ATP + beta-D-Glucose <-> ADP + beta-D-Glucose 6-phosphate  (cytosol)

6. alpha-D-Glucose 6-phosphate ketol-isomerase, EC 5.1.3.15
   D-glucose-6-phosphate <-> beta-D-Glucose 6-phosphate  (cytosol)

7. alpha-D-Glucose 1-epimerase, EC 5.1.3.3
   D-Glucose <-> beta-D-Glucose  (cytosol)

8. (S)-Lactate:NAD+ oxidoreductase, EC 1.1.1.27
   NAD + L-Lactate <-> H+ + NADH + Pyruvate  (cytosol)

9. pyruvate:thiamin diphosphate acetaldehydetransferase, EC 1.2.4.1
   H+ + Pyruvate + TPP -> CO2 + 2-Hydroxyethyl-ThPP  (cytosol)

10. Ethanol:NAD+ oxidoreductase, EC 1.1.1.1
   NAD + Ethanol <-> Acetaldehyde + H+ + NADH  (cytosol)

11. Acetaldehyde:NAD+ oxidoreductase, EC 1.2.1.3
   Acetaldehyde + H2O + NAD -> 2 H+ + Acetate + NADH  (cytosol)

12. Salicin 6-phosphate glucohydrolase, EC 3.2.1.86
   H2O + Salicin-6P -> beta-D-Glucose 6-phosphate + Saligenin  (cytosol)

13. 2-Phospho-D-glycerate 2,3-phosphomutase, EC 5.4.2.1
   2-Phospho-D-glycerate <-> 3-Phosphoglycerate  (cytosol)

14. ATP:3-phospho-D-glycerate 1-phosphotransferase, EC 2.7.2.3
   H+ + ATP + 3-Phosphoglycerate <-> ADP + 1,3-Bisphospho-D-glycerate  (cytosol)

15. D-Glyceraldehyde-3-phosphate:NAD+ oxidoreductase(phosphorylating), EC 1.2.1.12
   Phosphate + NAD + Glyceraldehyde3-phosphate <-> NADH + 1,3-Bisphospho-D-glycerate  (cytosol)

16. D-glyceraldehyde-3-phosphate:ferredoxin oxidoreductase, EC 1.2.7.5
   3 H+ + 3-Phosphoglycerate + 2 Reducedferredoxin -> H2O + Glyceraldehyde3-phosphate + 2 Oxidizedferredoxin  (cytosol)
   Genes: unknown gene

17. D-Glyceraldehyde-3-phosphate ketol-isomerase, EC 5.3.1.1
   Glyceraldehyde3-phosphate <-> Glycerone-phosphate  (cytosol)

18. ATP:oxaloacetate carboxy-lyase (transphosphorylating), EC 4.1.1.49
   H+ + ATP + Oxaloacetate -> ADP + CO2 + Phosphoenolpyruvate  (cytosol)

Subsystem: Glycolysis / Gluconeogenesis